Aminobenzoate degradation - Acidovorax carolinensis NA3
KEGG pathway acin00627
Organism: Acidovorax carolinensis NA3 (Prokaryotes > Bacteria > Betaproteobacteria > Acidovorax)
Derived from the reference map by orthology, which does not show that the pathway is active here.
Class: Metabolism > Xenobiotics biodegradation and metabolism

## Reactions
* 3,4-Dihydroxybenzoate => 4-Carboxy-2-hydroxymuconate semialdehyde. 3,4-Dihydroxybenzoate + Oxygen <=> 4-Carboxy-2-hydroxymuconate semialdehyde (R01632, EC 1.13.11.8). Catalysed by protocatechuate 4,5-dioxygenase, alpha chain: CBP34_05080; protocatechuate 4,5-dioxygenase, beta chain: CBP34_05085.
* Phenol => 4-Hydroxybenzoate. 4-Hydroxybenzoate <=> Phenol + CO2 (R01238, EC 4.1.1.61). Catalysed by flavin prenyltransferase: CBP34_19085.
* Nitrobenzene => Catechol. Nitrobenzene + Oxygen + NADH + H+ <=> Catechol + Nitrite + NAD+ (R07706, EC 1.14.12.23). Catalysed by naphthalene 1,2-dioxygenase subunit alpha: CBP34_05150.
* Crotonoyl-CoA => (S)-3-Hydroxybutanoyl-CoA. (S)-3-Hydroxybutanoyl-CoA <=> Crotonoyl-CoA + H2O (R03026, EC 4.2.1.17). Catalysed by enoyl-CoA hydratase: CBP34_03565.
* 3-O-Methylgallate => 2-Pyrone-4,6-dicarboxylate. 3-O-Methylgallate + Oxygen <=> 2-Pyrone-4,6-dicarboxylate + Methanol (R04280, EC 1.13.11.8). Catalysed by protocatechuate 4,5-dioxygenase, alpha chain: CBP34_05080; protocatechuate 4,5-dioxygenase, beta chain: CBP34_05085.
* 2-Pyrone-4,6-dicarboxylate => (1E)-4-Oxobut-1-ene-1,2,4-tricarboxylate. 2-Pyrone-4,6-dicarboxylate + H2O <=> (1E)-4-Oxobut-1-ene-1,2,4-tricarboxylate (R04277, EC 3.1.1.57). Catalysed by 2-pyrone-4,6-dicarboxylate lactonase: CBP34_05075.
* Gallate => (1E)-4-Oxobut-1-ene-1,2,4-tricarboxylate. Gallate + Oxygen <=> (1E)-4-Oxobut-1-ene-1,2,4-tricarboxylate (R09565, EC 1.13.11.8). Catalysed by protocatechuate 4,5-dioxygenase, alpha chain: CBP34_05080; protocatechuate 4,5-dioxygenase, beta chain: CBP34_05085.
* 3-O-Methylgallate => 4-Carboxy-2-hydroxy-6-methoxy-6-oxohexa-2,4-dienoate. 3-O-Methylgallate + Oxygen <=> 4-Carboxy-2-hydroxy-6-methoxy-6-oxohexa-2,4-dienoate (R09272, EC 1.13.11.8). Catalysed by protocatechuate 4,5-dioxygenase, alpha chain: CBP34_05080; protocatechuate 4,5-dioxygenase, beta chain: CBP34_05085.
* 2-Hydroxy-2-hydropyrone-4,6-dicarboxylate + NAD+ <=> 2-Pyrone-4,6-dicarboxylate + NADH + H+ (R04278, EC 1.1.1.312). Catalysed by 2-hydroxy-4-carboxymuconate semialdehyde hemiacetal dehydrogenase: CBP34_05090.
* 2-Hydroxy-2-hydropyrone-4,6-dicarboxylate + NADP+ <=> 2-Pyrone-4,6-dicarboxylate + NADPH + H+ (R04279, EC 1.1.1.312). Catalysed by 2-hydroxy-4-carboxymuconate semialdehyde hemiacetal dehydrogenase: CBP34_05090.
